Phosphatidylethanolamine Biosynthesis PE(24:1(15Z)/20:5(5Z,8Z,11Z,14Z,17Z)) (SMP0015886, PW016758)

Organism: Homo sapiens
Category: Metabolic

Description
Phosphatidylethanolamines (PE) are a class of phospholipids that incorporate a phosphoric acid headgroup into a diacylglycerol backbone. They are the second most abundant phospholipid in eukaryotic cell membranes, and contrary to phosphatidylcholine, it is concentrated with phosphatidylserine in the cell membrane's inner leaflet. In Homo sapiens, there exist two phosphatidylethanolamine biosynthesis pathways. In the visualization, all enzymes that are dark green in colour are membrane-localized. The first pathway synthesizes phosphatidylethanolamine from ethanolamine via the Kennedy pathway. First, the cytosol-localized enzyme choline/ethanolamine kinase catalyzes the conversion of choline into phosphocholine. Second, choline-phosphate cytidylyltransferase, localized to the endoplasmic reticulum membrane, catalyzes the conversion of phosphocholine to CDP-choline. Last, choline/ethanolaminephosphotransferase catalyzes phosphatidylcholine biosynthesis from CDP-choline. It requires either magnesium or manganese ions as cofactors. Phosphatidylethanolamine is also synthesized from phosphatidylserine at the mitochondrial inner membrane by phosphatidylserine decarboxylase. Phosphatidylserine, itself, is synthesized using a base-exchange reaction with phosphatidylcholine. This reaction is catalyzed by phosphatidylserine synthase which is located in the endoplasmic reticulum membrane.

Reactions
1. L-Serine + PC(24:1(15Z)/20:5(5Z,8Z,11Z,14Z,17Z)) => Choline + PS(24:1(15Z)/20:5(5Z,8Z,11Z,14Z,17Z)); catalyst: Phosphatidylserine synthase 1 (PTDSS1); EC 2.7.8.-
2. PS(24:1(15Z)/20:5(5Z,8Z,11Z,14Z,17Z)) => Carbon dioxide + PE(24:1(15Z)/20:5(5Z,8Z,11Z,14Z,17Z)); catalyst: Phosphatidylserine decarboxylase proenzyme (PISD)
3. Ethanolamine + Adenosine triphosphate => Adenosine diphosphate + Hydrogen Ion + O-Phosphoethanolamine; catalyst: Choline kinase alpha (CHKA); EC 2.7.1.82
4. Cytidine triphosphate + O-Phosphoethanolamine => CDP-Ethanolamine + Pyrophosphate; catalyst: Ethanolamine-phosphate cytidylyltransferase (PCYT2); EC 2.7.7.14
5. CDP-Ethanolamine + DG(24:1(15Z)/20:5(5Z,8Z,11Z,14Z,17Z)/0:0) => Cytidine monophosphate + PE(24:1(15Z)/20:5(5Z,8Z,11Z,14Z,17Z)); catalyst: Choline/ethanolaminephosphotransferase 1 (CEPT1)

Linked pathways
Phosphatidylcholine Biosynthesis via PC(24:1(15Z)/20:5(5Z,8Z,11Z,14Z,17Z))

Proteins
Phosphatidylserine synthase 1 (PTDSS1, P48651); Phosphatidylserine decarboxylase proenzyme (PISD, Q9UG56); Ethanolamine-phosphate cytidylyltransferase (PCYT2, Q99447); Choline/ethanolaminephosphotransferase 1 (CEPT1, Q9Y6K0); Choline kinase alpha (CHKA, P35790)

Metabolites
Adenosine diphosphate; Adenosine triphosphate; CDP-Ethanolamine; Carbon dioxide; Choline; Cytidine monophosphate; Cytidine triphosphate; DG(24:1(15Z)/20:5(5Z,8Z,11Z,14Z,17Z)/0:0); Ethanolamine; Hydrogen Ion; L-Serine; O-Phosphoethanolamine; PC(24:1(15Z)/20:5(5Z,8Z,11Z,14Z,17Z)); PE(24:1(15Z)/20:5(5Z,8Z,11Z,14Z,17Z)); PS(24:1(15Z)/20:5(5Z,8Z,11Z,14Z,17Z)); Pyrophosphate

References
PMID 22791820, PMID 10893425, PMID 19915674, PMID 1618328, PMID 16554811, PMID 15489334, PMID 9083101, PMID 14702039